Reactions with no subsystem in an organism or community that the file does not name (part 2 of 2)
Subsystem of SRR22360838_bin.1 (ParkinsonLab/Chicken_microbiome), a genome-scale metabolic model of an organism or community that the file does not name. It holds 358 reactions and 29 genes.

- S-Adenosyl-L-methionine + Glycine <-> H+ + S-Adenosyl-homocysteine + Sarcosine in the cytosol. S-Adenosyl-L-methionine:glycine N-methyltransferase (EC 2.1.1.156, 2.1.1.162, 2.1.1.20), no gene assigned. KEGG R00367; MetaNetX MNXR100391.
- 2 S-Adenosyl-L-methionine + UroporphyrinogenIII <-> H+ + 2 S-Adenosyl-homocysteine + Precorrin 2 in the cytosol. S-Adenosyl-L-methionine:uroporphyrin-III C-methyltransferase (EC 2.1.1.107), no gene assigned. KEGG R03194; MetaNetX MNXR105137.
- H+ + S-Adenosyl-homocysteine + BET -> S-Adenosyl-L-methionine + Dimethylglycine in the cytosol. S-adenosyl-L-methionine:N,N-dimethylglycine N-methyltransferase (EC 2.1.1.-, 2.1.1.157, 2.1.1.161), no gene assigned. KEGG R07244; MetaNetX MNXR110929.
- 2 S-Adenosyl-L-methionine + CoproporphyrinogenIII -> 2 L-Methionine + 2 CO2 + 2 5'-Deoxyadenosine + ProtoporphyrinogenIX in the cytosol. coproporphyrinogen-III:S-adenosyl-L-methionine oxidoreductase(decarboxylating) (EC 1.3.98.3), no gene assigned. KEGG R06895; MetaNetX MNXR96881.
- 3 Fumarate + ProtoporphyrinogenIX -> Protoporphyrin + 3 Succinate in the cytosol. protoporphyrinogen oxidase (anaerobic) (EC 1.3.3.4), no gene assigned.
- 2 H+ [extracellular space] + Succinate [extracellular space] <-> 2 H+ [cytosol] + Succinate [cytosol]. Transport of succinate, extracellular (EC 2.A.56.-.-), no gene assigned.
- H+ [extracellular space] + Succinate [cytosol] -> H+ [cytosol] + Succinate [extracellular space]. succinate transport out via proton antiport (periplasm), no gene assigned.
- Phosphate + 5'-Deoxyadenosine -> Adenine + 5-Deoxyribose-1-phosphate in the cytosol. 5-deoxyadenosine phosphorylase (EC 2.4.2.28), no gene assigned.
- 5-Deoxyribose-1-phosphate <-> 5-deoxy-D-ribulose-1-phosphate-c0 in the cytosol. S-methyl-5-thioribose-1-phosphate isomerase, no gene assigned.
- 5-deoxy-D-ribulose-1-phosphate-c0 <-> Acetaldehyde + Glycerone-phosphate in the cytosol. 5-deoxyribulose-1-phosphate aldolase, no gene assigned.
- Acetaldehyde [cytosol] <-> Acetaldehyde [extracellular space]. acetaldehyde transport via diffusion (extracellular to periplasm), no gene assigned.
- S-Adenosyl-L-methionine + NADPH + L-Tyrosine -> NADP + H+ + L-Methionine + 5'-Deoxyadenosine + p-Cresol + Iminoglycine in the cytosol. 2-iminoacetate synthase (EC 4.1.99.19), no gene assigned.
- 1-deoxy-D-xylulose5-phosphate + C-terminal Gly-NH-CH(2)-C(O)SH residue + Iminoglycine -> 2 H2O + (2R,5Z)-4-methyl-5-[2-(phosphonatooxy)ethylidene]-2,5-dihydro-1,3-thiazole-2-carboxylate + C-terminal Gly-Gly residue in the cytosol. thiazole synthase (EC 2.8.1.10), no gene assigned.
- (2R,5Z)-4-methyl-5-[2-(phosphonatooxy)ethylidene]-2,5-dihydro-1,3-thiazole-2-carboxylate -> 2-(2-Carboxy-4-methylthiazol-5-yl)ethyl phosphate in the cytosol. 2-(2-carboxy-4-methylthiazol-5-yl)ethyl phosphate isomerase (EC 5.3.99.10), no gene assigned.
- ATP + C-terminal Gly-Gly residue -> PPi + Adenylated-ThiS-Proteins in the cytosol. ATP:[ThiS] adenylyltransferase (EC 2.7.7.73, 2.7.7.M15), no gene assigned.
- H2O + H+ + FAD + Dimethylglycine <-> Formaldehyde + Sarcosine + FADH2 in the cytosol. dimethylglycine dehydrogenase (EC 1.5.99.2), no gene assigned.
- Formaldehyde [cytosol] <-> Formaldehyde [extracellular space]. formaldehyde transport via diffusion (extracellular to periplasm), no gene assigned.
- NAD + Methanol <-> H+ + Formaldehyde + NADH in the cytosol. methanol:NAD+ oxidoreductase (EC 1.1.1.244), no gene assigned. KEGG R00605; MetaNetX MNXR95708.
- NAD + Precorrin 2 <-> 2 H+ + NADH + sirohydrochlorin 2 in the cytosol. sirohydrochlorin dehydrogenase (NAD), no gene assigned.
- ATP + Glycine + 5-Phosphoribosylamine -> ADP + H+ + Phosphate + GAR in the cytosol. 5-Phospho-D-ribosylamine:glycine ligase (ADP-forming) (EC 6.3.4.13), no gene assigned. KEGG R04144; MetaNetX MNXR103139.
- H+ [extracellular space] + Glycine [extracellular space] <-> H+ [cytosol] + Glycine [cytosol]. glycine transport in/out via proton symport (EC 2.A.3.1.-), no gene assigned. MetaNetX MNXR100368.
- H+ + Phosphate + Glycine + trdrd -> H2O + Acetylphosphate + NH3 + trdox in the cytosol. acetyl-phosphate ammonia:thioredoxin disulfide oxidoreductase(glycine-forming) (EC 1.21.4.2), no gene assigned. KEGG R07226; MetaNetX MNXR110913.
- NAD + Glycerate <-> H+ + NADH + Hydroxypyruvate in the cytosol. D-Glycerate:NAD+ 2-oxidoreductase (EC 1.1.1.26), no gene assigned. KEGG R01388; MetaNetX MNXR100325.
- H+ [cytosol] + NADH [cytosol] + 2 Na+ [cytosol] + Ubiquinone-8 [cytosol] -> NAD [cytosol] + 2 Na+ [extracellular space] + Ubiquinol-8 [cytosol]. NADH-Ubiquinone Oxidoreductase (Na+ translocating), encoded by k141_17810_4259_2940 or k141_18766_4761_3418.
- H+ [cytosol] + Deoxycholate [cytosol] <-> H+ [extracellular space] + Deoxycholate [extracellular space]. Deoxycholate transporter, encoded by k141_17810_4259_2940.
- H2O [cytosol] + ATP [cytosol] + Folate [extracellular space] -> ADP [cytosol] + H+ [cytosol] + Phosphate [cytosol] + Folate [cytosol]. folate ABC transporter, encoded by k141_14668_1472_2335.
- H2O [extracellular space] <-> H2O [cytosol]. H2Ot5, no gene assigned. MetaNetX MNXR98641.
- NH3 [extracellular space] <-> NH3 [cytosol]. Ammonia transport via diffusion, no gene assigned. MetaNetX MNXR101950.
- CO2 [extracellular space] <-> CO2 [cytosol]. CO2 transporter via diffusion, no gene assigned. MetaNetX MNXR96810.
- O2 [extracellular space] <-> O2 [cytosol]. O2 transport via diffusion, no gene assigned. MetaNetX MNXR102090.
- H+ [extracellular space] + 5-Methylthio-D-ribose [extracellular space] <-> H+ [cytosol] + 5-Methylthio-D-ribose [cytosol]. 5-Methylthio-D-ribose transport in/out via proton symport, no gene assigned.
- H+ [extracellular space] + Acetate [extracellular space] <-> H+ [cytosol] + Acetate [cytosol]. acetate reversible transport via proton symport (EC 2.A.1.13.-), no gene assigned. MetaNetX MNXR95429.
- H+ [extracellular space] + Propionate [extracellular space] <-> H+ [cytosol] + Propionate [cytosol]. propionate transp or t in via proton symp or t (EC 2.A.20.-.-), no gene assigned.
- Urea [extracellular space] <-> Urea [cytosol]. Urea transport via facilitate diffusion, no gene assigned. MetaNetX MNXR105156.
- (R)-1,2-Propanediol [cytosol] <-> (R)-1,2-Propanediol [extracellular space]. (R)-Propane-1,2-diol transport via diffusion (extracellular to periplasm), no gene assigned. MetaNetX MNXR94683.
- 1,2-Propanediol [cytosol] <-> 1,2-Propanediol [extracellular space]. (S)-Propane-1,2-diol transport via diffusion (extracellular to periplasm), no gene assigned.
- HCN [cytosol] <-> HCN [extracellular space]. Cyanide transport via diffusion (extracellular to periplasm), no gene assigned.
- DMSO [cytosol] <-> DMSO [extracellular space]. Dimethyl sulfoxide transport via diffusion (extracellular to periplasm), no gene assigned. MetaNetX MNXR97533.
- Methyl sulfide [cytosol] <-> Methyl sulfide [extracellular space]. Dimethyl sulfide transport via diffusion (extracellular to periplasm), no gene assigned.
- Ethanol [cytosol] <-> Ethanol [extracellular space]. ethanol transport via diffusion (extracellular to periplasm), no gene assigned. MetaNetX MNXR97980.
- D-Glyceraldehyde [cytosol] <-> D-Glyceraldehyde [extracellular space]. Glyceraldehyde transport via diffusion (extracellular to periplasm), no gene assigned.
- H2O2 [cytosol] <-> H2O2 [extracellular space]. hydrogen peroxide transport via diffusion (external), no gene assigned. MetaNetX MNXR98640.
- indol [cytosol] <-> indol [extracellular space]. Indole transport via diffusion (extracellular to periplasm), no gene assigned. MetaNetX MNXR100836.
- Molybdate [cytosol] <-> Molybdate [extracellular space]. molybdate transport via diffusion (extracellular to periplasm), no gene assigned.
- Nitrous oxide [cytosol] <-> Nitrous oxide [extracellular space]. nitrious oxide transport via diffusion (extracellular to periplasm), no gene assigned.
- NO [cytosol] <-> NO [extracellular space]. nitric oxide transport via diffusion (extracellular to periplasm), no gene assigned.
- Propanal [cytosol] <-> Propanal [extracellular space]. propanal transport via diffusion (extracellular to periplasm), no gene assigned.
- (CH3)3NO [cytosol] <-> (CH3)3NO [extracellular space]. Trimethylamine N-oxide transport via diffusion (extracellular to periplasm), no gene assigned.
- MTTL [extracellular space] <-> MTTL [cytosol]. Methanethiol Transport, no gene assigned.
- Methane [extracellular space] <-> Methane [cytosol]. Methane Transport, no gene assigned. MetaNetX MNXR96664.
- Methanol [extracellular space] <-> Methanol [cytosol]. Methanol diffusion, no gene assigned. MetaNetX MNXR101464.
- N2 [extracellular space] <-> N2 [cytosol]. Nitrogen exchange, diffusion, no gene assigned.
- hn [extracellular space] <-> hn [cytosol]. Ex16, no gene assigned.
- n-Butanol [cytosol] <-> n-Butanol [extracellular space]. TrnRxn_cpd03662, no gene assigned.
- Acetone [cytosol] <-> Acetone [extracellular space]. Acetone diffusion, no gene assigned.
- 1,3-Propanediol [cytosol] <-> 1,3-Propanediol [extracellular space]. rxn90023_c0, no gene assigned.
- 2 5-Aminolevulinate -> 2 H2O + H+ + Porphobilinogen in the cytosol. 5-aminolevulinate hydro-lyase (adding 5-aminolevulinate and cyclizing; porphobilinogen-forming) (EC 4.2.1.24), no gene assigned. KEGG R00036; MetaNetX MNXR103095.
- H2O + 4 Porphobilinogen -> 4 NH3 + Hydroxymethylbilane in the cytosol. porphobilinogen:(4-[2-carboxyethyl]-3-[carboxymethyl]pyrrol-2-yl)methyltransferase (hydrolysing) (EC 2.5.1.61, 4.3.1.8), no gene assigned. KEGG R00084; MetaNetX MNXR100658.
- Hydroxymethylbilane <-> H2O + UroporphyrinogenIII in the cytosol. Hydroxymethylbilane hydro-lyase(cyclizing) (EC 4.2.1.75), no gene assigned. KEGG R03165; MetaNetX MNXR105139.
- 4 H+ + UroporphyrinogenIII -> 4 CO2 + CoproporphyrinogenIII in the cytosol. Uroporphyrinogen-III carboxy-lyase (EC 4.1.1.37), no gene assigned. KEGG R03197; MetaNetX MNXR105140.
- ATP + H+ + AMP <-> 2 ADP in the cytosol. ATP:AMP phosphotransferase (EC 2.7.4.3), no gene assigned. KEGG R00127; MetaNetX MNXR95450.
- UDP-N-acetylglucosamine <-> UDP-N-acetyl-D-galactosamine in the cytosol. UDP-N-acetyl-D-glucosamine 4-epimerase (EC 5.1.3.2), no gene assigned. KEGG R00418; MetaNetX MNXR105027.
- UDP-N-acetylglucosamine <-> UDP-N-acetyl-D-mannosamine in the cytosol. UDP-N-acetyl-D-glucosamine 2-epimerase (EC 5.1.3.14), no gene assigned. MetaNetX MNXR105024.
- H2O + GTP -> 2 H+ + Formate + 7,8-Dihydroneopterin 3'-triphosphate in the cytosol. GTP 7,8-8,9-dihydrolase (EC 3.5.4.16), no gene assigned. KEGG R00424; MetaNetX MNXR100453.
- H2O + 7,8-Dihydroneopterin 3'-triphosphate -> H+ + PPi + Dihydroneopterin phosphate in the cytosol. Dihydroneopterin triphosphate pyrophosphatase (EC 3.6.1.-, 3.6.1.67), no gene assigned. KEGG R04638; MetaNetX MNXR97680.
- Phosphate + Dihydroneopterin <-> H2O + Dihydroneopterin phosphate in the cytosol. Dihydroneopterin monophosphate dephosphorylase (EC 3.6.1.-), no gene assigned. MetaNetX MNXR97679.
- CTP + Glycerol-3-phosphate <-> PPi + CDPglycerol in the cytosol. CTP:sn-glycerol-3-phosphate cytidylyltransferase (EC 2.7.7.39), no gene assigned. KEGG R00856; MetaNetX MNXR99872.
- 24 CDPglycerol + Diglucosyl-1,2 distearoylglycerol <-> 24 H+ + 24 CMP + Stearoyllipoteichoic acid (n=24), linked, unsubstituted in the cytosol. stearoyl-lipoteichoic acid synthesis (n=24), linked, unsubstituted (EC 2.7.8.12), no gene assigned.
- 24 UDP-glucose + Stearoyllipoteichoic acid (n=24), linked, unsubstituted <-> 24 UDP + Stearoyllipoteichoic acid (n=24), linked, glucose substituted in the cytosol. stearoyl-lipoteichoic acid synthesis (n=24), linked, glucose substituted (EC 2.4.1.52), no gene assigned.
- 24 UDP-N-acetylglucosamine + Stearoyllipoteichoic acid (n=24), linked, unsubstituted <-> 24 UDP + Stearoyllipoteichoic acid (n=24), linked, N-acetyl-D-glucosamine in the cytosol. stearoyl-lipoteichoic acid synthesis (n=24), linked, N-acetylglucosamine substituted (EC 2.7.8.-), no gene assigned.
- 24 CDPglycerol + Diglucosyl-1,2 diisoheptadecanoylglycerol <-> 24 H+ + 24 CMP + Isoheptadecanoyllipoteichoic acid (n=24), linked, unsubstituted in the cytosol. isoheptadecanoyl-lipoteichoic acid synthesis (n=24), linked, unsubstituted (EC 2.7.8.12), no gene assigned.
- 24 UDP-glucose + Isoheptadecanoyllipoteichoic acid (n=24), linked, unsubstituted <-> 24 UDP + Isoheptadecanoyllipoteichoic acid (n=24), linked, glucose substituted in the cytosol. isoheptadecanoyl-lipoteichoic acid synthesis (n=24), linked, glucose substituted (EC 2.4.1.52), no gene assigned.
- 24 UDP-N-acetylglucosamine + Isoheptadecanoyllipoteichoic acid (n=24), linked, unsubstituted <-> 24 UDP + Isoheptadecanoyllipoteichoic acid (n=24), linked, N-acetyl-D-glucosamine in the cytosol. isoheptadecanoyl-lipoteichoic acid synthesis (n=24), linked, N-acetylglucosamine substituted (EC 2.7.8.-), no gene assigned.
- 24 CDPglycerol + Diglucosyl-1,2 dianteisoheptadecanoylglycerol <-> 24 H+ + 24 CMP + Anteisoheptadecanoyllipoteichoic acid (n=24), linked, unsubstituted in the cytosol. anteisoheptadecanoyl-lipoteichoic acid synthesis (n=24), linked, unsubstituted (EC 2.7.8.12), no gene assigned.
- 24 UDP-glucose + Anteisoheptadecanoyllipoteichoic acid (n=24), linked, unsubstituted <-> 24 UDP + Anteisoheptadecanoyllipoteichoic acid (n=24), linked, glucose substituted in the cytosol. anteisoheptadecanoyl-lipoteichoic acid synthesis (n=24), linked, glucose substituted (EC 2.4.1.52), no gene assigned.
- 24 UDP-N-acetylglucosamine + Anteisoheptadecanoyllipoteichoic acid (n=24), linked, unsubstituted <-> 24 UDP + Anteisoheptadecanoyllipoteichoic acid (n=24), linked, N-acetyl-D-glucosamine in the cytosol. anteisoheptadecanoyl-lipoteichoic acid synthesis (n=24), linked, N-acetylglucosamine substituted (EC 2.7.8.-), no gene assigned.
- H+ + Orotidylic acid -> UMP + CO2 in the cytosol. orotidine-5'-phosphate carboxy-lyase (UMP-forming) (EC 4.1.1.23), no gene assigned. KEGG R00965; MetaNetX MNXR102190.
- ATP + NH3 + XMP -> 3 H+ + PPi + AMP + GMP in the cytosol. Xanthosine-5'-phosphate:ammonia ligase (AMP-forming) (EC 6.3.4.1, 6.3.5.2), no gene assigned. KEGG R01230; MetaNetX MNXR100383.
- Putrescine + Carbamoylphosphate <-> H+ + Phosphate + N-Carbamoylputrescine in the cytosol. Carbamoyl-phosphate:putrescine carbamoyltransferase (EC 2.1.3.6), no gene assigned. KEGG R01399; MetaNetX MNXR106968.
- H2O + Agmatine -> NH3 + N-Carbamoylputrescine in the cytosol. Agmatine iminohydrolase (EC 3.5.3.12), no gene assigned. KEGG R01416; MetaNetX MNXR95529.
- D-Ribulose5-phosphate <-> D-Xylulose5-phosphate in the cytosol. D-Ribulose-5-phosphate 3-epimerase (EC 5.1.3.1), no gene assigned. KEGG R01529; MetaNetX MNXR104083.
- Phosphate + D-Xylulose5-phosphate -> H2O + Acetylphosphate + Glyceraldehyde3-phosphate in the cytosol. D-Xylulose 5-phosphate D-glyceraldehyde-3-phosphate-lyase (adding phosphate; acetyl-phosphate-forming) (EC 4.1.2.22, 4.1.2.9), no gene assigned. KEGG R01621; MetaNetX MNXR107093.
- Glyceraldehyde3-phosphate + Sedoheptulose7-phosphate <-> ribose-5-phosphate + D-Xylulose5-phosphate in the cytosol. Sedoheptulose-7-phosphate:D-glyceraldehyde-3-phosphate glycolaldehyde transferase (EC 2.2.1.1), no gene assigned. MetaNetX MNXR107105.
- ATP + NH3 + ribose-5-phosphate -> ADP + H+ + Phosphate + 5-Phosphoribosylamine in the cytosol. Ribose-5-phosphate:ammonia ligase (ADP-forming) (EC 6.3.4.7), no gene assigned. MetaNetX MNXR106806.
- NAD + CoA + 4MOP -> CO2 + NADH + Isovaleryl-CoA in the cytosol. 4-methyl-2-oxopentanoate:NAD+ oxidoreductase (CoA-mehtylpropanoylating) (EC 1.2.1.25), no gene assigned. KEGG R01651; MetaNetX MNXR102172.
- 17 H+ + 12 NADPH + 6 Malonyl-CoA + Isovaleryl-CoA -> 5 H2O + 12 NADP + 7 CoA + 6 CO2 + fa11 in the cytosol. b-ketoacyl synthetase (Iso-C17:0), no gene assigned.
- Isopentenyldiphosphate + DMAPP <-> H+ + PPi + Geranyldiphosphate in the cytosol. Dimethylallyl-diphosphate:isopentenyl-diphosphate (EC 2.5.1.1), no gene assigned. KEGG R01658; MetaNetX MNXR97512.
- Isopentenyldiphosphate + Geranyldiphosphate -> H+ + PPi + Farnesyldiphosphate in the cytosol. Geranyl-diphosphate:isopentenyl-diphosphate geranyltrans-transferase (EC 2.5.1.10), no gene assigned. KEGG R02003; MetaNetX MNXR99634.
- 8 Isopentenyldiphosphate + Farnesyldiphosphate -> 8 H+ + 8 PPi + Bactoprenyl diphosphate in the cytosol. Undecaprenyl diphosphate synthase (EC 2.5.1.31), no gene assigned. KEGG R06447; MetaNetX MNXR110252.
- ATP + H+ + dTMP <-> ADP + dTDP in the cytosol. ATP:dTMP phosphotransferase (EC 2.7.4.13, 2.7.4.12), no gene assigned. KEGG R02094; MetaNetX MNXR97804.
- ATP + dTDP <-> ADP + TTP in the cytosol. ATP:dTDP phosphotransferase (EC 2.7.4.6), no gene assigned. KEGG R02093; MetaNetX MNXR101937.
- ATP + H+ + dUMP <-> ADP + dUDP in the cytosol. ATP:dUMP phosphotransferase (EC 2.7.4.12, 2.7.4.13, 2.7.4.9), no gene assigned. KEGG R02098; MetaNetX MNXR105160.
- ATP + Shikimate -> ADP + H+ + 3-phosphoshikimate in the cytosol. ATP:shikimate 3-phosphotransferase (EC 2.7.1.71), no gene assigned. KEGG R02412; MetaNetX MNXR104379.
- NADP + Shikimate <-> H+ + NADPH + 3-Dehydroshikimate in the cytosol. Shikimate:NADP+ 3-oxidoreductase (EC 1.1.1.25), no gene assigned. KEGG R02413; MetaNetX MNXR104378.
- DAHP -> Phosphate + 5-Dehydroquinate in the cytosol. 2-Dehydro-3-deoxy-D-arabino-heptonate 7-phosphate phosphate-lyase (cyclyzing) (EC 4.2.3.4), no gene assigned. KEGG R03083; MetaNetX MNXR97447.
- 5-Dehydroquinate -> H2O + 3-Dehydroshikimate in the cytosol. 3-Dehydroquinate hydro-lyase (EC 4.2.1.10), no gene assigned. KEGG R03084; MetaNetX MNXR97449.
- NAD + CoA + 3MOP -> CO2 + NADH + 2-Methylbutyryl-CoA in the cytosol. (S)-3-methyl-2-oxopentanoate:NAD+ 2-oxidoreductase (CoA-methylbutanoylating) (EC 1.2.1.25), no gene assigned. MetaNetX MNXR102174.
- 17 H+ + 12 NADPH + 6 Malonyl-CoA + 2-Methylbutyryl-CoA -> 5 H2O + 12 NADP + 7 CoA + 6 CO2 + fa12 in the cytosol. b-ketoacyl synthetase (Anteiso-C17:0), no gene assigned.
- L-Glutamate5-semialdehyde -> H2O + H+ + 1-Pyrroline-5-carboxylate in the cytosol. L-glutamate 5-semialdehyde dehydratase (spontaneous), no gene assigned. KEGG R03314; MetaNetX MNXR99897.
- NH3 + Chorismate <-> H2O + ADC in the cytosol. PABB, no gene assigned. KEGG R05552; MetaNetX MNXR102311.
- ADC -> H+ + Pyruvate + ABEE in the cytosol. 4-amino-4-deoxychorismate pyruvate-lyase (EC 4.1.3.38), no gene assigned. KEGG R05553; MetaNetX MNXR95436.
- ABEE + 2-amino-6-(hydroxymethyl)-7,8-dihydropteridin-4-ol <-> H2O + Dihydropteroate in the cytosol. Dihydropteroate synthase, no gene assigned.
- CTP + 2-C-methyl-D-erythritol4-phosphate <-> PPi + 4--cytidine5-diphospho-2-C-methyl-D-erythritol in the cytosol. CTP: 2-C-Methyl-D-erythritol 4-phosphate cytidylyltransferase (EC 2.7.7.60), no gene assigned. KEGG R05633; MetaNetX MNXR96807.
- 2-phospho-4--cytidine5-diphospho-2-C-methyl-D-erythritol -> CMP + 2-C-methyl-D-erythritol2-4-cyclodiphosphate in the cytosol. 2-Phospho-4-(cytidine 5'-diphospho)-2-C-methyl-D-erythritol CMP-lyase (cyclizing) (EC 4.6.1.12), no gene assigned. KEGG R05637; MetaNetX MNXR101424.
- H+ + NADH + 2-C-methyl-D-erythritol2-4-cyclodiphosphate -> H2O + NAD + 1-Hydroxy-2-methyl-2-butenyl 4-diphosphate in the cytosol. 2C-methyl-D-erythritol 2,4 cyclodiphosphate dehydratase, no gene assigned.
- H2O + 5-Amino-6--5-phosphoribitylaminouracil -> Phosphate + 4--1-D-Ribitylamino-5-aminouracil in the cytosol. pyrimidine phosphatase (EC 3.1.3.104), no gene assigned. KEGG R07280; MetaNetX MNXR96145.
- Riboflavin [extracellular space] <-> Riboflavin [cytosol]. Riboflavin permease, no gene assigned.
- ATP + Riboflavin -> ADP + H+ + FMN in the cytosol. ATP:riboflavin 5'-phosphotransferase (EC 2.7.1.26), no gene assigned. KEGG R00549; MetaNetX MNXR103429.
- ATP + FMN <-> PPi + FAD in the cytosol. ATP:FMN adenylyltransferase (EC 2.7.7.2), no gene assigned. KEGG R00161; MetaNetX MNXR95501.
- ADP + trdrd -> H2O + dADP + trdox in the cytosol. 2'-Deoxyadenosine 5'-diphosphate:oxidized-thioredoxin 2'-oxidoreductase (EC 1.17.4.1), no gene assigned. KEGG R02017; MetaNetX MNXR104060.
- GTP + trdrd -> H2O + dGTP + trdox in the cytosol. 2'-Deoxyguanosine 5'-triphosphate:oxydized-thioredoxin 2'-oxidoreductase (EC 1.17.4.2), no gene assigned. KEGG R02020; MetaNetX MNXR104073.
- CTP + trdrd -> H2O + trdox + dCTP in the cytosol. 2'-Deoxyuridine 5'-triphosphate:oxydized-thioredoxin 2'-oxidoreductase (EC 1.17.4.2), no gene assigned. KEGG R02022; MetaNetX MNXR104076.
- H+ [extracellular space] + L-Leucine [extracellular space] <-> H+ [cytosol] + L-Leucine [cytosol]. Branched chain amino acid:H+ symporter (Leucine), no gene assigned.
- L-Tyrosine + 4MOP <-> p-hydroxyphenylpyruvate + L-Leucine in the cytosol. Aminotransferase, no gene assigned.
- L-Tyrosine + 3MOP <-> p-hydroxyphenylpyruvate + L-Isoleucine in the cytosol. Aminotransferase, no gene assigned.
- H+ [extracellular space] + L-Isoleucine [extracellular space] <-> H+ [cytosol] + L-Isoleucine [cytosol]. Branched chain amino acid:H+ symporter (Isoleucine), no gene assigned.
- H+ [extracellular space] + L-Tyrosine [extracellular space] <-> H+ [cytosol] + L-Tyrosine [cytosol]. TYRt6 (EC 2.A.3.1.-), no gene assigned. MetaNetX MNXR105003.
- H+ [extracellular space] + L-Phenylalanine [extracellular space] <-> H+ [cytosol] + L-Phenylalanine [cytosol]. PHEt6 (EC 2.A.3.1.-), no gene assigned. MetaNetX MNXR102635.
- H+ [extracellular space] + L-Tryptophan [extracellular space] <-> H+ [cytosol] + L-Tryptophan [cytosol]. L-tryptophan transport in via proton symport (EC 2.A.3.1.-), no gene assigned. MetaNetX MNXR104950.
- UDP + trdrd -> H2O + trdox + dUDP in the cytosol. 2'-Deoxyuridine 5'-diphosphate:oxidized-thioredoxin 2'-oxidoreductase (EC 1.17.4.1), no gene assigned. KEGG R02018; MetaNetX MNXR104066.
- H+ [extracellular space] + Choline [extracellular space] <-> H+ [cytosol] + Choline [cytosol]. choline transport via proton symport (periplasm), no gene assigned. MetaNetX MNXR96692.
- NAD + Choline -> H+ + NADH + Betaine aldehyde in the cytosol. choline dehydrogenase (EC 1.1.1.1), no gene assigned. KEGG R08557; MetaNetX MNXR96697.
- H2O + NADP + Betaine aldehyde <-> 2 H+ + NADPH + BET in the cytosol. p-Cumic alcohol:NADP+ oxidoreductase (EC 1.2.1.8), no gene assigned. KEGG R02566; MetaNetX MNXR96238.
- H+ [extracellular space] + BET [extracellular space] <-> H+ [cytosol] + BET [cytosol]. Glycine betaine transport via proton symport, reversible (EC 2.A.1.6.-), no gene assigned. MetaNetX MNXR100315.
- Glycolaldehyde [extracellular space] <-> Glycolaldehyde [cytosol]. Glycoaldehydye reversible transport, no gene assigned.
- Dihydroneopterin <-> Glycolaldehyde + 2-amino-6-(hydroxymethyl)-7,8-dihydropteridin-4-ol in the cytosol. Dihydroneopterin aldolase, no gene assigned.
- Glycerol-3-phosphate + strcoa -> CoA + 1-octadecanoyl-sn-glycerol 3-phosphate in the cytosol. acyl-CoA:sn-glycerol-3-phosphate 1-O-acyltransferase (EC 2.3.1.15), no gene assigned.
- H+ + strcoa + 1-octadecanoyl-sn-glycerol 3-phosphate -> CoA + 1,2-dioctadecanoyl-sn-glycerol 3-phosphate in the cytosol. stearoyl-1-acylglycerol-3-phosphate O-acyltransferase (EC 2.3.1.51), no gene assigned.
- CTP + 1,2-dioctadecanoyl-sn-glycerol 3-phosphate -> H+ + PPi + CDP-1,2-dioctadecanoylglycerol in the cytosol. CDP-diacylglycerol synthetase (n-C18:0) (EC 2.7.7.41), no gene assigned.
- Glycerol-3-phosphate + CDP-1,2-dioctadecanoylglycerol -> CMP + Phosphatidylglycerophosphate dioctadecanoyl in the cytosol. Phosphatidylglycerol synthase (n-C18:0) (EC 2.7.8.5), no gene assigned.
- H2O + Phosphatidylglycerophosphate dioctadecanoyl -> H+ + Phosphate + Phosphatidylglycerol dioctadecanoyl in the cytosol. phosphatidylglycerol phosphate phosphatase (n-C18:0) (EC 3.1.3.27), no gene assigned.
- 2 Phosphatidylglycerol dioctadecanoyl <-> Glycerol + Stearoylcardiolipin (B. subtilis) in the cytosol. stearoyl-cardiolipin synthase, no gene assigned.
- 2 Diisoheptadecanoylphosphatidylglycerol <-> Glycerol + Isoheptadecanoylcardiolipin (B. subtilis) in the cytosol. isoheptadecanoyl-cardiolipin synthase, no gene assigned.
- 2 Dianteisoheptadecanoylphosphatidylglycerol <-> Glycerol + Anteisoheptadecanoylcardiolipin (B. subtilis) in the cytosol. anteisoheptadecanoyl-cardiolipin synthase, no gene assigned.
- H2O + 1,2-dioctadecanoyl-sn-glycerol 3-phosphate -> H+ + Phosphate + 1,2-Diacyl-sn-glycerol dioctadecanoyl in the cytosol. Phosphatidate phosphatase (n-C18:0) (EC 3.1.3.4), no gene assigned.
- UDP-glucose + 1,2-Diacyl-sn-glycerol dioctadecanoyl <-> UDP + Monoglucosyl-1,2 distearoylglycerol in the cytosol. stearoyl-UDP-glucosyltransferase (monoglucosyl), no gene assigned.
- UDP-glucose + Monoglucosyl-1,2 distearoylglycerol <-> UDP + Diglucosyl-1,2 distearoylglycerol in the cytosol. stearoyl-UDP-glucosyltransferase (diglucosyl), no gene assigned.
- Glycerol-3-phosphate + fa11coa -> CoA + 1-isoheptadecanoyl-sn-glycerol 3-phosphate in the cytosol. isoheptadecanoyl-glycerol-3-phosphate O-acyltransferase (EC 2.3.1.15), no gene assigned.
- fa11coa + 1-isoheptadecanoyl-sn-glycerol 3-phosphate -> H+ + CoA + 1,2-diisoheptadecanoyl-sn-glycerol 3-phosphate in the cytosol. isoheptadecanoyl-1-acylglycerol-3-phosphate O-acyltransferase (EC 2.3.1.51), no gene assigned.
- CTP + 1,2-diisoheptadecanoyl-sn-glycerol 3-phosphate <-> H+ + PPi + CDP-1,2-diisoheptadecanoylglycerol in the cytosol. isoheptadecanoyl-phosphatidate cytidylyltransferase (EC 2.7.7.41), no gene assigned.
- Glycerol-3-phosphate + CDP-1,2-diisoheptadecanoylglycerol <-> CMP + Diisoheptadecanoylphosphatidylglycerophosphate in the cytosol. isoheptadecanoyl-CDPdiacylglycerol:sn-glycerol-3-phosphate 3-phosphatidyltransferase (EC 2.7.8.5), no gene assigned.
- H2O + Diisoheptadecanoylphosphatidylglycerophosphate -> H+ + Phosphate + Diisoheptadecanoylphosphatidylglycerol in the cytosol. isoheptadecanoyl-Phosphatidylglycerophosphate phosphohydrolase (EC 3.1.3.27), no gene assigned.
- H2O + 1,2-diisoheptadecanoyl-sn-glycerol 3-phosphate -> H+ + Phosphate + 1,2-Diisoheptadecanoyl-sn-glycerol in the cytosol. isoheptadecanoyl-phosphatidic acid phosphatase (EC 3.1.3.4), no gene assigned.
- UDP-glucose + 1,2-Diisoheptadecanoyl-sn-glycerol <-> UDP + Monoglucosyl-1,2 diisoheptadecanoylglycerol in the cytosol. isoheptadecanoyl-UDP-glucosyltransferase (monoglucosyl), no gene assigned.
- UDP-glucose + Monoglucosyl-1,2 diisoheptadecanoylglycerol <-> UDP + Diglucosyl-1,2 diisoheptadecanoylglycerol in the cytosol. isoheptadecanoyl-UDP-glucosyltransferase (diglucosyl), no gene assigned.
- Glycerol-3-phosphate + fa12coa -> CoA + 1-anteisoheptadecanoyl-sn-glycerol 3-phosphate in the cytosol. anteisoheptadecanoyl-glycerol-3-phosphate O-acyltransferase (EC 2.3.1.15), no gene assigned.
- fa12coa + 1-anteisoheptadecanoyl-sn-glycerol 3-phosphate -> H+ + CoA + 1,2-dianteisoheptadecanoyl-sn-glycerol 3-phosphate in the cytosol. anteisoheptadecanoyl-1-acylglycerol-3-phosphate O-acyltransferase (EC 2.3.1.51), no gene assigned.
- CTP + 1,2-dianteisoheptadecanoyl-sn-glycerol 3-phosphate <-> H+ + PPi + CDP-1,2-dianteisoheptadecanoylglycerol in the cytosol. anteisoheptadecanoyl-phosphatidate cytidylyltransferase (EC 2.7.7.41), no gene assigned.
- Glycerol-3-phosphate + CDP-1,2-dianteisoheptadecanoylglycerol <-> CMP + Dianteisoheptadecanoylphosphatidylglycerophosphate in the cytosol. anteisoheptadecanoyl-CDPdiacylglycerol:sn-glycerol-3-phosphate 3-phosphatidyltransferase (EC 2.7.8.5), no gene assigned.
- H2O + Dianteisoheptadecanoylphosphatidylglycerophosphate -> H+ + Phosphate + Dianteisoheptadecanoylphosphatidylglycerol in the cytosol. anteisoheptadecanoyl-Phosphatidylglycerophosphate phosphohydrolase (EC 3.1.3.27), no gene assigned.
- H2O + 1,2-dianteisoheptadecanoyl-sn-glycerol 3-phosphate -> H+ + Phosphate + 1,2-Dianteisoheptadecanoyl-sn-glycerol in the cytosol. anteisoheptadecanoyl-phosphatidic acid phosphatase (EC 3.1.3.4), no gene assigned.
- UDP-glucose + 1,2-Dianteisoheptadecanoyl-sn-glycerol <-> UDP + Monoglucosyl-1,2 dianteisoheptadecanoylglycerol in the cytosol. anteisoheptadecanoyl-UDP-glucosyltransferase (monoglucosyl), no gene assigned.
- UDP-glucose + Monoglucosyl-1,2 dianteisoheptadecanoylglycerol <-> UDP + Diglucosyl-1,2 dianteisoheptadecanoylglycerol in the cytosol. anteisoheptadecanoyl-UDP-glucosyltransferase (diglucosyl), no gene assigned.
- 2 H+ + NH3 + NADPH + tetrahydrodipicolinate <-> NADP + meso-2,6-Diaminopimelate in the cytosol. diaminopimelate dehydrogenase, no gene assigned. MetaNetX MNXR97142.
- Na+ [extracellular space] + K+ [cytosol] <-> Na+ [cytosol] + K+ [extracellular space]. potassium sodium antiporter, no gene assigned. MetaNetX MNXR101907.
- H2O + ATP + Acetyl-CoA + CO2 -> ADP + 2 H+ + Phosphate + Malonyl-CoA in the cytosol. acetyl-CoA carboxylase carboxyl transferase subunit alpha, no gene assigned.
- 2 Na+ [extracellular space] + Sulfate [extracellular space] <-> 2 Na+ [cytosol] + Sulfate [cytosol]. sulfate transport via sodium symport, no gene assigned.
- ATP + Sulfate <-> PPi + APS in the cytosol. ATP:sulfate adenylyltransferase (EC 2.7.7.4), no gene assigned. KEGG R00529; MetaNetX MNXR104240.
- APS + FADH2 -> 2 H+ + AMP + FAD + Sulfite in the cytosol. AMP,sulfite:acceptor oxidoreductase (adenosine-5'-phosphosulfate-forming) (EC 1.8.99.2), no gene assigned. KEGG R08553; MetaNetX MNXR112091.
- 3 H+ + 3 NADPH + Sulfite -> 3 H2O + 3 NADP + H2S in the cytosol. hydrogen-sulfide:NADP+ oxidoreductase (EC 1.8.1.2), no gene assigned. KEGG R00858; MetaNetX MNXR104650.
- H+ [cytosol] + H2S [cytosol] <-> H+ [extracellular space] + H2S [extracellular space]. h2s transport (periplasm), no gene assigned. MetaNetX MNXR100494.
- 3 H+ + L-Aspartate4-semialdehyde + 2 Reducedferredoxin + H2S -> H2O + 2 Oxidizedferredoxin + Homocysteine in the cytosol. L-aspartate semialdehyde sulfurtransferase (EC 2.8.1.16), no gene assigned.
- 5-Methyltetrahydrofolate + Homocysteine -> L-Methionine + Tetrahydrofolate in the cytosol. 5-Methyltetrahydrofolate:L-homocysteine S-methyltransferase (EC 2.1.1.13), no gene assigned. KEGG R00946; MetaNetX MNXR101481.
- Fumarate + S-Dihydroorotate -> Orotate + Succinate in the cytosol. Fumarate dependent DHORD (EC 1.3.98.1, 1.3.3.1), no gene assigned. KEGG R01867; MetaNetX MNXR97425.
- H+ + NADPH + Putrescine + L-Aspartate4-semialdehyde <-> H2O + NADP + (2S)-2-amino-5-[(3-aminopropyl)amino]pentanoate in the cytosol. carboxyspermidine:NADP+ oxidoreductase (EC 1.5.1.-, 1.5.1.43), no gene assigned.
- H+ + (2S)-2-amino-5-[(3-aminopropyl)amino]pentanoate -> CO2 + Spermidine in the cytosol. carboxyspermidine carboxy-lyase (spermidine-forming) (EC 4.1.1.-, 4.1.1.96), no gene assigned.
- H2O + N-Acetyl-beta-D-glucosaminyl-1,6-(N-acetyl-beta-D-glucosaminyl-1,3)- N-acetyl-D-galactosaminyl-R -> N-Acetyl-D-glucosamine + N-Acetyl-beta-D-glucosaminyl-1,3-N-acetyl-D-galactosaminyl-R in the extracellular space. N-acetylglucosaminidase, extracellular, no gene assigned.
- H2O + N-Acetyl-beta-D-glucosaminyl-1,3-N-acetyl-D-galactosaminyl-R -> N-Acetyl-D-glucosamine + -[GalNAc(alpha1->O)]Ser- in the extracellular space. N-acetylglucosaminidase, extracellular, no gene assigned.
- 5 H2O + Maltohexaose -> 6 D-Glucose in the extracellular space. gamma-amylase (exo, acting on Maltohexaose), no gene assigned.
- H2O [cytosol] + ATP [cytosol] + D-Glucose [extracellular space] -> ADP [cytosol] + H+ [cytosol] + Phosphate [cytosol] + D-Glucose [cytosol]. D-Glucose-ABC transport (EC 7.5.2.-), encoded by k141_18107_3_1463. MetaNetX MNXR100236.
- D-Glucose [extracellular space] + H+ [extracellular space] -> H+ [cytosol] + D-Glucose [cytosol]. D-glucose transport in via proton symport, encoded by k141_18766_4761_3418. MetaNetX MNXR100238.
- 18 H2O + starch-n27 -> 19 D-Glucose in the extracellular space. gamma-amylase (exo, acting on n=19 starch), no gene assigned.
- H2O + PPi -> H+ + 2 Phosphate in the cytosol. diphosphate phosphohydrolase (EC 3.6.1.1), no gene assigned. KEGG R00004; MetaNetX MNXR100808.
- Fumarate [cytosol] + H+ [extracellular space] -> H+ [cytosol] + Fumarate [extracellular space]. FUMt3, no gene assigned.
- H+ [extracellular space] + GABA [extracellular space] <-> H+ [cytosol] + GABA [cytosol]. Proline-specific permease, no gene assigned. MetaNetX MNXR94994.
- H2O [cytosol] + ATP [cytosol] + Zn2+ [extracellular space] -> ADP [cytosol] + H+ [cytosol] + Phosphate [cytosol] + Zn2+ [cytosol]. zinc transport via ABC system (EC 3.A.1.15.-, 7.2.2.s), encoded by k141_14211_6717_4483 or k141_494_2633_888. MetaNetX MNXR105281.
- H2O [cytosol] + ATP [cytosol] + Zn2+ [cytosol] -> ADP [cytosol] + H+ [cytosol] + Phosphate [cytosol] + Zn2+ [extracellular space]. Zn2+-exporting ATPase (EC 3.6.3.5, 7.2.2.j), encoded by k141_14211_6717_4483 or k141_494_2633_888. MetaNetX MNXR105277.
- Zn2+ [cytosol] + 2 H+ [extracellular space] <-> 2 H+ [cytosol] + Zn2+ [extracellular space]. zinc (Zn+2) transport out via proton antiport (periplasm), no gene assigned. MetaNetX MNXR105278.
- H2O [cytosol] + ATP [cytosol] + D-Ribose [extracellular space] -> ADP [cytosol] + H+ [cytosol] + Phosphate [cytosol] + D-Ribose [cytosol]. monosaccharide-transporting ATPase (EC 3.6.3.17), encoded by k141_18107_3_1463. MetaNetX MNXR104034.
- H2O [cytosol] + ATP [cytosol] + D-Ribose [cytosol] -> ADP [cytosol] + H+ [cytosol] + Phosphate [cytosol] + D-Ribose [extracellular space]. D-ribose transport out via ABC system (EC 3.A.1.2.-), encoded by k141_18107_3_1463.
- H2O [cytosol] + ATP [cytosol] + Co2+ [extracellular space] -> ADP [cytosol] + H+ [cytosol] + Phosphate [cytosol] + Co2+ [cytosol]. Cobalt-ABC transport, encoded by k141_11572_6639_8282 or k141_14211_6717_4483 or k141_20030_5755_4079 or k141_494_2930_885.
- H2O [cytosol] + ATP [cytosol] + Co2+ [cytosol] -> ADP [cytosol] + H+ [cytosol] + Phosphate [cytosol] + Co2+ [extracellular space]. Cobalt (Co+2) ABC transporter (periplasm), encoded by k141_11572_6639_8282 or k141_14211_6717_4483 or k141_20030_5755_4079 or k141_494_2930_885.
- Co2+ [cytosol] + 2 H+ [extracellular space] <-> 2 H+ [cytosol] + Co2+ [extracellular space]. cobalt (Co+2) transport out via proton antiport (periplasm), no gene assigned.
- H2O [cytosol] + ATP [cytosol] + Ni2+ [extracellular space] -> ADP [cytosol] + H+ [cytosol] + Phosphate [cytosol] + Ni2+ [cytosol]. nickel transport via ABC system (EC 3.6.3.24, 7.2.2.i), encoded by k141_14211_6717_4483 or k141_20030_5755_4079 or k141_494_2930_885.
- H2O [cytosol] + ATP [cytosol] + Ni2+ [cytosol] -> ADP [cytosol] + H+ [cytosol] + Phosphate [cytosol] + Ni2+ [extracellular space]. Nickle (Ni+2) ABC transporter (periplasm), encoded by k141_14211_6717_4483 or k141_20030_5755_4079 or k141_494_2930_885.
- Ni2+ [cytosol] + 2 H+ [extracellular space] <-> 2 H+ [cytosol] + Ni2+ [extracellular space]. nickle (Ni+2) transport out via proton antiport (periplasm), encoded by k141_17810_4259_2940.
- H2O [cytosol] + ATP [cytosol] + Ca2+ [cytosol] -> ADP [cytosol] + H+ [cytosol] + Phosphate [cytosol] + Ca2+ [extracellular space]. calcium efflux  via ABC system (EC 3.6.3.-, 3.6.3.8, 7.2.2.h), encoded by k141_10163_1906_4485 or k141_494_2930_885 or k141_6981_3_1628. MetaNetX MNXR96435.
- H2O [cytosol] + ATP [cytosol] + Ca2+ [extracellular space] -> ADP [cytosol] + H+ [cytosol] + Phosphate [cytosol] + Ca2+ [cytosol]. calcium transport via ABC system (EC 3.6.3.-), encoded by k141_10163_1906_4485 or k141_494_2930_885 or k141_6981_3_1628. MetaNetX MNXR96434.
- H2O [cytosol] + ATP [cytosol] + Cd2+ [cytosol] -> ADP [cytosol] + H+ [cytosol] + Phosphate [cytosol] + Cd2+ [extracellular space]. Cadmium-translocating P-type ATPase (EC 3.6.3.3, 3.6.3.46, 3.A.3.-.-), encoded by k141_10163_1906_4485 or k141_14211_6717_4483 or k141_494_2633_888.
- H2O [cytosol] + ATP [cytosol] + Cd2+ [extracellular space] -> ADP [cytosol] + H+ [cytosol] + Phosphate [cytosol] + Cd2+ [cytosol]. cadmium transport in via ABC system, encoded by k141_10163_1906_4485 or k141_14211_6717_4483 or k141_494_2633_888.
- H2O [cytosol] + ATP [cytosol] + Cu2+ [cytosol] -> ADP [cytosol] + H+ [cytosol] + Phosphate [cytosol] + Cu2+ [extracellular space]. Copper-transporting ATPase (EC 3.6.3.-, 3.6.3.4, 3.A.3.-.-), encoded by k141_14211_6720_4495 or k141_494_2633_888. MetaNetX MNXR96950.
- H+ [extracellular space] + Cu2+ [cytosol] <-> H+ [cytosol] + Cu2+ [extracellular space]. copper transport out via proton antiport, encoded by k141_17810_4259_2940.
- H2O [cytosol] + ATP [cytosol] + Cu2+ [extracellular space] -> ADP [cytosol] + H+ [cytosol] + Phosphate [cytosol] + Cu2+ [cytosol]. Copper transport via ABC system, encoded by k141_14211_6720_4495 or k141_494_2633_888.